A KEGG organism pathway
Organism: Halomonas sp. SF2003 (Prokaryotes > Bacteria > other Gammaproteobacteria > Halomonas)
The steps and any description are KEGG's general ones. This genome's genes are matched to them by orthology.

Reaction sequence 1 (genes listed for only part of it):
(1) Acetyl-CoA + Oxaloacetate <=> Citrate. Citrate + CoA <=> Acetyl-CoA + H2O + Oxaloacetate (R00351, EC 2.3.3.1, 2.3.3.5). Catalysed by citrate synthase: gltA (C8233_08570); 2-methylcitrate synthase: C8233_08265.
(2) Citrate <=> cis-Aconitate. Citrate <=> cis-Aconitate + H2O (R01325, EC 4.2.1.3). Catalysed by aconitate hydratase: acnA (C8233_12860); aconitate hydratase 2 / 2-methylisocitrate dehydratase: acnB (C8233_16190).
(3) cis-Aconitate <=> Isocitrate. Isocitrate <=> cis-Aconitate + H2O (R01900, EC 4.2.1.3). Catalysed by aconitate hydratase: acnA; aconitate hydratase 2 / 2-methylisocitrate dehydratase: acnB.
(4) Isocitrate => Glyoxylate. Isocitrate <=> Succinate + Glyoxylate (R00479, EC 4.1.3.1). Catalysed by isocitrate/methylisocitrate lyase: C8233_14950.
(5) Acetyl-CoA + Glyoxylate <=> (S)-Malate. (S)-Malate + CoA <=> Acetyl-CoA + H2O + Glyoxylate (R00472, EC 2.3.3.9). Catalysed by malate synthase: C8233_10755.
(6) (S)-Malate <=> Oxaloacetate. Reaction R00342. No gene is listed for this step.

Further reactions:
  Acetyl-CoA => Acetoacetyl-CoA. 2 Acetyl-CoA <=> CoA + Acetoacetyl-CoA (R00238, EC 2.3.1.9). Catalysed by acetyl-CoA C-acetyltransferase: C8233_08335, C8233_10360.
  Acetoacetyl-CoA => (R)-3-Hydroxybutanoyl-CoA. (R)-3-Hydroxybutanoyl-CoA + NADP+ <=> Acetoacetyl-CoA + NADPH + H+ (R01977, EC 1.1.1.36). Catalysed by acetoacetyl-CoA reductase: C8233_12530.
  2-Phosphoglycolate => Glycolate. 2-Phosphoglycolate + H2O <=> Glycolate + Orthophosphate (R01334, EC 3.1.3.18). Catalysed by phosphoglycolate phosphatase: C8233_03965, C8233_06660, C8233_08010.
  Glycolate + Oxygen <=> Glyoxylate + Hydrogen peroxide (R00475, EC 1.1.3.15). Catalysed by glycolate dehydrogenase FAD-linked subunit: C8233_05310; glycolate dehydrogenase FAD-binding subunit: C8233_05315; glycolate dehydrogenase iron-sulfur subunit: C8233_05320.
  Hydrogen peroxide => Oxygen. 2 Hydrogen peroxide <=> Oxygen + 2 H2O (R00009, EC 1.11.1.6). Catalysed by catalase: C8233_00275, C8233_08425, C8233_08430.
  Glycine => L-Serine. 5,10-Methylenetetrahydrofolate + Glycine + H2O <=> Tetrahydrofolate + L-Serine (R00945, EC 2.1.2.1). Catalysed by glycine hydroxymethyltransferase: glyA (C8233_08865), glyA (C8233_15645).
  Hydroxypyruvate => D-Glycerate. D-Glycerate + NAD+ <=> Hydroxypyruvate + NADH + H+ (R01388, EC 1.1.1.29, 1.1.1.81). Catalysed by glycerate dehydrogenase: C8233_02490; glyoxylate/hydroxypyruvate reductase: C8233_03420, C8233_14540.
  Hydroxypyruvate => D-Glycerate. D-Glycerate + NADP+ <=> Hydroxypyruvate + NADPH + H+ (R01392, EC 1.1.1.79, 1.1.1.81). Catalysed by glyoxylate/hydroxypyruvate reductase: C8233_03420, C8233_14540.
  Glycine => Ammonia. Glycine + Tetrahydrofolate + NAD+ <=> 5,10-Methylenetetrahydrofolate + Ammonia + CO2 + NADH + H+ (R01221, EC 1.4.1.27). Catalysed by glycine cleavage system P protein (glycine dehydrogenase): gcvP (C8233_05205); dihydrolipoyl dehydrogenase: C8233_05285, lpdA (C8233_08535); glycine cleavage system T protein (aminomethyltransferase): gcvT (C8233_05190); glycine cleavage system H protein: gcvH (C8233_05200).
  Formate <=> CO2. Formate + NAD+ <=> H+ + CO2 + NADH (R00519, EC 1.17.1.9). Catalysed by formate dehydrogenase major subunit: C8233_02725, C8233_08930; formate dehydrogenase iron-sulfur subunit: C8233_02730; formate dehydrogenase subunit gamma: C8233_02735; formate dehydrogenase beta subunit: C8233_08935.
  Glycolaldehyde <=> Glycolate. Glycolaldehyde + NAD+ + H2O <=> Glycolate + NADH + H+ (R01333, EC 1.2.1.21). Catalysed by lactaldehyde dehydrogenase / glycolaldehyde dehydrogenase: C8233_04445.
  Glycolate <=> Glyoxylate. Glycolate + NADP+ <=> Glyoxylate + NADPH + H+ (R00465, EC 1.1.1.79). Catalysed by glyoxylate/hydroxypyruvate reductase: C8233_03420, C8233_14540.
  Glycolate => Glyoxylate. Glycolate + Acceptor <=> Glyoxylate + Reduced acceptor (R00476, EC 1.1.99.14). Catalysed by glycolate dehydrogenase FAD-linked subunit: C8233_05310; glycolate dehydrogenase FAD-binding subunit: C8233_05315; glycolate dehydrogenase iron-sulfur subunit: C8233_05320.
  Glycolate <=> Glyoxylate. Glycolate + NAD+ <=> Glyoxylate + NADH + H+ (R00717, EC 1.1.1.29). Catalysed by glycerate dehydrogenase: C8233_02490.
  L-Glutamate => L-Glutamine. ATP + L-Glutamate + Ammonia <=> ADP + Orthophosphate + L-Glutamine (R00253, EC 6.3.1.2). Catalysed by glutamine synthetase: glnT (C8233_03690), C8233_07760, C8233_07775, glnA (C8233_11610).
  D-Glycerate => 2-Phospho-D-glycerate. D-Glycerate + ATP <=> 2-Phospho-D-glycerate + ADP (R08572, EC 2.7.1.165). Catalysed by glycerate 2-kinase: C8233_16860.
  Acetate => Acetyl-CoA. ATP + Acetate + CoA <=> AMP + Diphosphate + Acetyl-CoA (R00235, EC 6.2.1.1). Catalysed by acetyl-CoA synthetase: C8233_08325, acs (C8233_13850).
  4-Hydroxy-2-oxoglutarate <=> Pyruvate + Glyoxylate (R00470, EC 4.1.3.42). Catalysed by 2-dehydro-3-deoxyphosphogluconate aldolase / (4S)-4-hydroxy-2-oxoglutarate aldolase: C8233_07315.
  N-Formylderivatives => Formate. 10-Formyltetrahydrofolate + H2O <=> Formate + Tetrahydrofolate (R00944, EC 3.5.1.10). Catalysed by formyltetrahydrofolate deformylase: purU (C8233_03620), purU (C8233_04770), purU (C8233_08840), purU (C8233_16775).

Compounds on the reference map, across all species:
Oxygen; CO2; Ammonia; Pyruvate; Acetyl-CoA; L-Glutamate; 2-Oxoglutarate; Hydrogen peroxide; Acetate; Oxaloacetate; Glycine; Succinate; Glyoxylate; Formate; L-Glutamine; L-Serine; Succinyl-CoA; Propanoyl-CoA; Glycerone phosphate; Butanoyl-CoA; (S)-Malate; Citrate; Glycolate; Hydroxypyruvate; 3-Phospho-D-glycerate; Oxalate; D-Glycerate; Glycolaldehyde; Isocitrate; Oxalyl-CoA; Acetoacetyl-CoA; cis-Aconitate; meso-Tartaric acid; 2-Phospho-D-glycerate; (S)-Methylmalonyl-CoA; Formyl-CoA; Crotonoyl-CoA; Pentanoyl-CoA; (R,R)-Tartaric acid; Dihydroxyfumarate; 2-Phosphoglycolate; 4-Hydroxy-2-oxoglutarate; 2-Hydroxy-3-oxopropanoate; D-Ribulose 1,5-bisphosphate; (R)-Methylmalonyl-CoA; Ethylene glycol; Mesaconate; 3-Ethylmalate; 3-Oxalomalate; 3-Propylmalate; Formyl phosphate; 2-Hydroxy-3-oxoadipate; 2-Hydroxy-3-oxosuccinate; trans-2,3-Epoxysuccinate; (R)-3-Hydroxybutanoyl-CoA; L-threo-3-Methylaspartate; L-Malyl-CoA; L-erythro-3-Methylmalyl-CoA; 2-Methylfumaryl-CoA; N-Formylderivatives; (2S)-Ethylmalonyl-CoA; (2S)-Methylsuccinyl-CoA; (2R)-Ethylmalonyl-CoA; D-Ribulose 1-phosphate

This pathway is Glyoxylate and dicarboxylate metabolism - Halomonas sp. SF2003.
KEGG pathway haf00630
Class: Metabolism > Carbohydrate metabolism

Modules complete in this genome:
  Glycine cleavage system (M00621)

Related pathways:
  Glycolysis / Gluconeogenesis; Citrate cycle (TCA cycle); Pentose phosphate pathway; Ascorbate and aldarate metabolism; Fatty acid degradation; Purine metabolism; Alanine, aspartate and glutamate metabolism; Glycine, serine and threonine metabolism; Pyruvate metabolism; Carbon fixation by Calvin cycle; Vitamin B6 metabolism; Nitrogen metabolism
